Carbon metabolism - Streptococcus mutans LJ23 (serotype k)
KEGG pathway smj01200
Organism: Streptococcus mutans LJ23 (serotype k) (Prokaryotes > Bacteria > Bacilli > Streptococcus)
The steps and any description are KEGG's general ones. This genome's genes are matched to them by orthology.
Class: Pathway map

[Glycolysis (Embden-Meyerhof pathway), glucose => pyruvate (module M00001, complete in this genome)]
1) alpha-D-Glucose => alpha-D-Glucose 6-phosphate. ATP + alpha-D-Glucose <=> ADP + alpha-D-Glucose 6-phosphate (R01786, EC 2.7.1.2). Catalysed by glucokinase: glk (SMULJ23_1446).
2) alpha-D-Glucose 6-phosphate <=> D-Fructose 6-phosphate (R13199, EC 5.3.1.9). Catalysed by glucose-6-phosphate isomerase: pgi (SMULJ23_1661).
3) D-Fructose 6-phosphate => D-Fructose 1,6-bisphosphate. ATP + D-Fructose 6-phosphate <=> ADP + D-Fructose 1,6-bisphosphate (R00756, EC 2.7.1.11). Catalysed by 6-phosphofructokinase 1: pfkA (SMULJ23_0854).
4) D-Fructose 1,6-bisphosphate <=> Glycerone phosphate + D-Glyceraldehyde 3-phosphate (R01068, EC 4.1.2.13). Catalysed by fructose-bisphosphate aldolase, class II: fba (SMULJ23_0080), fbaA (SMULJ23_1477).
5) Glycerone phosphate <=> D-Glyceraldehyde 3-phosphate. D-Glyceraldehyde 3-phosphate <=> Glycerone phosphate (R01015, EC 5.3.1.1). Catalysed by triosephosphate isomerase (TIM): tpiA (SMULJ23_1283).
6) D-Glyceraldehyde 3-phosphate <=> 3-Phospho-D-glyceroyl phosphate. D-Glyceraldehyde 3-phosphate + Orthophosphate + NAD+ <=> 3-Phospho-D-glyceroyl phosphate + NADH + H+ (R01061, EC 1.2.1.12). Catalysed by glyceraldehyde 3-phosphate dehydrogenase (phosphorylating): gapC (SMULJ23_1414), gapC (SMULJ23_1616).
7) 3-Phospho-D-glyceroyl phosphate <=> 3-Phospho-D-glycerate. ATP + 3-Phospho-D-glycerate <=> ADP + 3-Phospho-D-glyceroyl phosphate (R01512, EC 2.7.2.3). Catalysed by phosphoglycerate kinase: pgk (SMULJ23_1615).
8) 3-Phospho-D-glycerate <=> 2-Phospho-D-glycerate. 2-Phospho-D-glycerate <=> 3-Phospho-D-glycerate (R01518, EC 5.4.2.11). Catalysed by 2,3-bisphosphoglycerate-dependent phosphoglycerate mutase: pmgY (SMULJ23_1389).
9) 2-Phospho-D-glycerate <=> Phosphoenolpyruvate. 2-Phospho-D-glycerate <=> Phosphoenolpyruvate + H2O (R00658, EC 4.2.1.11). Catalysed by enolase 1/2/3: eno (SMULJ23_0806).
10) Phosphoenolpyruvate => Pyruvate. ATP + Pyruvate <=> ADP + Phosphoenolpyruvate (R00200, EC 2.7.1.40). Catalysed by pyruvate kinase: pykF (SMULJ23_0855).

[Serine biosynthesis, glycerate-3P => serine (module M00020, complete in this genome)]
1) 3-Phospho-D-glycerate => 3-Phosphonooxypyruvate. 3-Phospho-D-glycerate + NAD+ <=> 3-Phosphonooxypyruvate + NADH + H+ (R01513, EC 1.1.1.95). Catalysed by D-3-phosphoglycerate dehydrogenase / 2-oxoglutarate reductase: serA (SMULJ23_0480).
2) 3-Phosphonooxypyruvate => O-Phospho-L-serine. O-Phospho-L-serine + 2-Oxoglutarate <=> 3-Phosphonooxypyruvate + L-Glutamate (R04173, EC 2.6.1.52). Catalysed by phosphoserine aminotransferase: serC (SMULJ23_0477).
3) O-Phospho-L-serine => L-Serine. O-Phospho-L-serine + H2O <=> L-Serine + Orthophosphate (R00582, EC 3.1.3.3). Catalysed by phosphoserine phosphatase: serB (SMULJ23_0782).

[Citrate cycle, first carbon oxidation, oxaloacetate => 2-oxoglutarate (module M00010, complete in this genome)]
1) Oxaloacetate + Acetyl-CoA <=> Citrate. Citrate + CoA <=> Acetyl-CoA + H2O + Oxaloacetate (R00351, EC 2.3.3.1, 2.3.3.5). Catalysed by citrate synthase: citZ (SMULJ23_1321).
2) Citrate => Isocitrate. Citrate <=> cis-Aconitate + H2O (R01325, EC 4.2.1.3). Catalysed by aconitate hydratase: citB (SMULJ23_1322). Then: Isocitrate <=> cis-Aconitate + H2O (R01900, EC 4.2.1.3). Catalysed by aconitate hydratase: citB. Alternatively: Citrate <=> Isocitrate (R01324, EC 4.2.1.3). Catalysed by aconitate hydratase: citB.
3) Isocitrate => 2-Oxoglutarate. Isocitrate + NADP+ <=> Oxalosuccinate + NADPH + H+ (R01899, EC 1.1.1.42). Catalysed by isocitrate dehydrogenase: idh (SMULJ23_1320). Then: Oxalosuccinate <=> 2-Oxoglutarate + CO2 (R00268, EC 1.1.1.42). Catalysed by isocitrate dehydrogenase: idh. Alternatively: Isocitrate + NADP+ <=> 2-Oxoglutarate + CO2 + NADPH + H+ (R00267, EC 1.1.1.42). Catalysed by isocitrate dehydrogenase: idh.

[Cysteine biosynthesis, serine => cysteine (module M00021, complete in this genome)]
1) L-Serine => O-Acetyl-L-serine. L-Serine + Acetyl-CoA <=> O-Acetyl-L-serine + CoA (R00586, EC 2.3.1.30). Catalysed by serine O-acetyltransferase: cysE (SMULJ23_0127).
2) O-Acetyl-L-serine + Hydrogen sulfide => L-Cysteine. O-Acetyl-L-serine + Hydrogen sulfide <=> L-Cysteine + Acetate (R00897, EC 2.5.1.47). Catalysed by cysteine synthase: cysK (SMULJ23_1495).

[Phosphate acetyltransferase-acetate kinase pathway, acetyl-CoA => acetate (module M00579, complete in this genome)]
1) Acetyl-CoA <=> Acetyl phosphate. Acetyl-CoA + Orthophosphate <=> CoA + Acetyl phosphate (R00230, EC 2.3.1.8). Catalysed by phosphate acetyltransferase: eutD (SMULJ23_0989).
2) Acetyl phosphate <=> Acetate. ATP + Acetate <=> ADP + Acetyl phosphate (R00315, EC 2.7.2.1). Catalysed by acetate kinase: ackA (SMULJ23_0201).

[Reductive pentose phosphate cycle (Calvin cycle) (module M00165, partly present)]
1) CO2 + D-Ribulose 1,5-bisphosphate => 3-Phospho-D-glycerate. Reaction R00024. No gene is listed for this step.
2) 3-Phospho-D-glycerate <=> 3-Phospho-D-glyceroyl phosphate. Reaction R01512 (pgk), as in step 7 of module M00001.
3) 3-Phospho-D-glyceroyl phosphate <=> D-Glyceraldehyde 3-phosphate. Reaction R01061 (gapC), as in step 6 of module M00001.
4) D-Glyceraldehyde 3-phosphate <=> Glycerone phosphate. Reaction R01015 (tpiA), as in step 5 of module M00001.
5) D-Glyceraldehyde 3-phosphate + Glycerone phosphate <=> D-Fructose 1,6-bisphosphate. Reaction R01068 (fba, fbaA), as in step 4 of module M00001.
6) D-Fructose 1,6-bisphosphate => D-Fructose 6-phosphate. Reaction R00762. No gene is listed for this step.
7) D-Fructose 6-phosphate + D-Glyceraldehyde 3-phosphate <=> D-Erythrose 4-phosphate + D-Xylulose 5-phosphate (R01067, EC 2.2.1.1). Catalysed by transketolase: tkt (SMULJ23_1679).
8) D-Erythrose 4-phosphate + Glycerone phosphate => Sedoheptulose 1,7-bisphosphate. Sedoheptulose 1,7-bisphosphate <=> Glycerone phosphate + D-Erythrose 4-phosphate (R01829, EC 4.1.2.13). Catalysed by fructose-bisphosphate aldolase, class II: fba, fbaA.
9) From the product of step 7: D-Erythrose 4-phosphate + D-Fructose 6-phosphate <=> Sedoheptulose 7-phosphate + D-Glyceraldehyde 3-phosphate. Reaction R08575. No gene is listed for this step.
10) From the product of step 8: Sedoheptulose 1,7-bisphosphate => Sedoheptulose 7-phosphate. Reaction R01845. No gene is listed for this step.
11) Sedoheptulose 7-phosphate + D-Glyceraldehyde 3-phosphate <=> D-Ribose 5-phosphate + D-Xylulose 5-phosphate (R01641, EC 2.2.1.1). Catalysed by transketolase: tkt.
12) D-Ribose 5-phosphate <=> D-Ribulose 5-phosphate (R01056, EC 5.3.1.6). Catalysed by ribose 5-phosphate isomerase A: rpiA (SMULJ23_0819).
13) From the product of step 11: D-Xylulose 5-phosphate <=> D-Ribulose 5-phosphate. D-Ribulose 5-phosphate <=> D-Xylulose 5-phosphate (R01529, EC 5.1.3.1). Catalysed by ribulose-phosphate 3-epimerase: rpe (SMULJ23_1624).
14) D-Ribulose 5-phosphate => D-Ribulose 1,5-bisphosphate. Reaction R01523. No gene is listed for this step.

[C4-dicarboxylic acid cycle, phosphoenolpyruvate carboxykinase type (module M00170, partly present)]
1) Phosphoenolpyruvate => Oxaloacetate. Orthophosphate + Oxaloacetate <=> H2O + Phosphoenolpyruvate + CO2 (R00345, EC 4.1.1.31). Catalysed by phosphoenolpyruvate carboxylase: capP (SMULJ23_1291).
2) Oxaloacetate <=> L-Aspartate. Reaction R00355. No gene is listed for this step.
3) L-Aspartate <=> Oxaloacetate. Reaction R00355. No gene is listed for this step.
4) Oxaloacetate => Phosphoenolpyruvate. ATP + Oxaloacetate <=> ADP + Phosphoenolpyruvate + CO2 (R00341, EC 4.1.1.49). Catalysed by phosphoenolpyruvate carboxykinase (ATP): pckA (SMULJ23_0715).

[Further reactions]
  Acetyl-CoA => Malonyl-CoA. ATP + Acetyl-CoA + HCO3- <=> ADP + Orthophosphate + Malonyl-CoA (R00742, EC 6.4.1.2). Catalysed by acetyl-CoA carboxylase, biotin carboxylase subunit: accC (SMULJ23_0402); acetyl-CoA carboxylase carboxyl transferase subunit alpha: accA (SMULJ23_0404); acetyl-CoA carboxylase carboxyl transferase subunit beta: accD (SMULJ23_0403); acetyl-CoA carboxylase biotin carboxyl carrier protein: bccP (SMULJ23_0400).
  Glycine => L-Serine. 5,10-Methylenetetrahydrofolate + Glycine + H2O <=> Tetrahydrofolate + L-Serine (R00945, EC 2.1.2.1). Catalysed by glycine hydroxymethyltransferase: glyA (SMULJ23_0953).
  Glycine => Ammonia. Glycine + Tetrahydrofolate + NAD+ <=> 5,10-Methylenetetrahydrofolate + Ammonia + CO2 + NADH + H+ (R01221, EC 1.4.1.27). Catalysed by dihydrolipoyl dehydrogenase: adhD (SMULJ23_0108), pdhD (SMULJ23_0685).
  Formate + Tetrahydrofolate => 10-Formyltetrahydrofolate. Tetrahydrofolate + Formate + ATP <=> ADP + Orthophosphate + 10-Formyltetrahydrofolate (R00943, EC 6.3.4.3). Catalysed by formate--tetrahydrofolate ligase: fthS (SMULJ23_0962).
  10-Formyltetrahydrofolate => 5,10-Methenyltetrahydrofolate. 5,10-Methenyltetrahydrofolate + H2O <=> 10-Formyltetrahydrofolate + H+ (R01655, EC 3.5.4.9). Catalysed by methylenetetrahydrofolate dehydrogenase (NADP+) / methenyltetrahydrofolate cyclohydrolase: folD (SMULJ23_1412), folD (SMULJ23_1420).
  5,10-Methenyltetrahydrofolate => 5,10-Methylenetetrahydrofolate. 5,10-Methylenetetrahydrofolate + NADP+ <=> 5,10-Methenyltetrahydrofolate + NADPH (R01220, EC 1.5.1.5). Catalysed by methylenetetrahydrofolate dehydrogenase (NADP+) / methenyltetrahydrofolate cyclohydrolase: folD.
  Dihydrolipoylprotein => Lipoylprotein. Dihydrolipoylprotein + NAD+ <=> Lipoylprotein + NADH + H+ (R03815, EC 1.8.1.4). Catalysed by dihydrolipoyl dehydrogenase: adhD, pdhD.
  D-Ribose 5-phosphate <=> 5-Phospho-alpha-D-ribose 1-diphosphate. ATP + D-Ribose 5-phosphate <=> AMP + 5-Phospho-alpha-D-ribose 1-diphosphate (R01049, EC 2.7.6.1). Catalysed by ribose-phosphate pyrophosphokinase: prs (SMULJ23_0019), krpS (SMULJ23_0984).
  (Z)-But-2-ene-1,2,3-tricarboxylate <=> (2S,3R)-3-Hydroxybutane-1,2,3-tricarboxylate. (2S,3R)-3-Hydroxybutane-1,2,3-tricarboxylate <=> (Z)-But-2-ene-1,2,3-tricarboxylate + H2O (R04425, EC 4.2.1.99). Catalysed by aconitate hydratase A / 2-methylisocitrate dehydratase: citB.
  Pyruvate => Acetyl-CoA. Pyruvate + CoA + NAD+ <=> Acetyl-CoA + CO2 + NADH + H+ (R00209, EC 1.2.1.104). Catalysed by pyruvate dehydrogenase E1 component subunit alpha: adhA (SMULJ23_0105); pyruvate dehydrogenase E1 component subunit beta: adhB (SMULJ23_0106); dihydrolipoyl dehydrogenase: adhD, pdhD; pyruvate dehydrogenase E2 component (dihydrolipoyllysine-residue acetyltransferase): adhC (SMULJ23_0107), pdhC (SMULJ23_0688).
  D-Glyceraldehyde 3-phosphate => 3-Phospho-D-glycerate. D-Glyceraldehyde 3-phosphate + NADP+ + H2O <=> 3-Phospho-D-glycerate + NADPH + H+ (R01058, EC 1.2.1.9). Catalysed by glyceraldehyde-3-phosphate dehydrogenase (NADP+): gapN (SMULJ23_1316).
  2-Oxoglutarate => Succinyl-CoA. 2-Oxoglutarate + CoA + NAD+ <=> Succinyl-CoA + CO2 + NADH + H+ (R08549, EC 1.2.1.105). Catalysed by dihydrolipoyl dehydrogenase: adhD, pdhD.
  alpha-D-Glucose 6-phosphate <=> beta-D-Fructose 6-phosphate (R02740, EC 5.3.1.9). Catalysed by glucose-6-phosphate isomerase: pgi.
  L-Serine => Ammonia + Pyruvate. L-Serine <=> Pyruvate + Ammonia (R00220, EC 4.3.1.19). Catalysed by threonine dehydratase: ilvA (SMULJ23_1733).
  Ammonia => Carbamoyl phosphate. ATP + Ammonia + HCO3- <=> ADP + Carbamoyl phosphate + H2O (R00150, EC 2.7.2.2). Catalysed by carbamate kinase: arcC (SMULJ23_1704), arcC (SMULJ23_1838).
  Formaldehyde => Formate. S-Formylglutathione + H2O <=> Formate + Glutathione (R00527, EC 3.1.2.12). Catalysed by S-formylglutathione hydrolase: SMULJ23_0098.
  Formaldehyde => Formate. S-(Hydroxymethyl)glutathione + NAD+ <=> S-Formylglutathione + NADH + H+ (R06983, EC 1.1.1.284). Catalysed by S-(hydroxymethyl)glutathione dehydrogenase / alcohol dehydrogenase: adh1 (SMULJ23_0099).

[Modules complete in this genome]
  Serine biosynthesis, glycerate-3P => serine (M00020)
  Cysteine biosynthesis, serine => cysteine (M00021)
  Citrate cycle, first carbon oxidation, oxaloacetate => 2-oxoglutarate (M00010)
  Glycolysis, core module involving three-carbon compounds (M00002)
  PRPP biosynthesis, ribose-5P => PRPP (M00005)
  Glycolysis (Embden-Meyerhof pathway), glucose => pyruvate (M00001)
  Phosphate acetyltransferase-acetate kinase pathway, acetyl-CoA => acetate (M00579)
  Pyruvate oxidation, pyruvate => acetyl-CoA (M00307)
